Bacterial secretion system - Sphingobium fuliginis ATCC 27551
KEGG pathway sufl03070
Organism: Sphingobium fuliginis ATCC 27551 (Prokaryotes > Bacteria > Alphaproteobacteria > Sphingobium)
Genes are placed on KEGG's reference pathway by orthology. The organism may not use every step.
Only part of this genome's gene assignments is listed here.
Class: Environmental Information Processing > Membrane transport

[Genes]
  gspD (FIL70_01775): general secretion pathway protein D [K02453]
  gspE (FIL70_01780): general secretion pathway protein E [K02454; EC 7.4.2.8]
  gspG (FIL70_01790): general secretion pathway protein G [K02456]
  gspH (FIL70_01795): general secretion pathway protein H [K02457]
  gspI (FIL70_01800): general secretion pathway protein I [K02458]
  gspJ (FIL70_01805): general secretion pathway protein J [K02459]
  secA (FIL70_07130): preprotein translocase subunit SecA [K03070; EC 7.4.2.8]
  secB (FIL70_00055): protein-export chaperone SecB [K03071]
  secD (FIL70_16960): preprotein translocase subunit SecD [K03072]
  secE (FIL70_00495): preprotein translocase subunit SecE [K03073]
  secF (FIL70_16965): preprotein translocase subunit SecF [K03074]
  secY (FIL70_17330): preprotein translocase subunit SecY [K03076]
  ftsY (FIL70_11170): fused signal recognition particle receptor [K03110]
  tatC (FIL70_12515): sec-independent protein translocase protein TatC [K03118]
  virB11 (FIL70_03040): type IV secretion system protein VirB11 [K03196; EC 7.4.2.8]
  virB11 (FIL70_23845): type IV secretion system protein VirB11 [K03196; EC 7.4.2.8]
  FIL70_03030: type IV secretion system protein VirB9 [K03204]
  virB9 (FIL70_23835): type IV secretion system protein VirB9 [K03204]
  yajC (FIL70_16955): preprotein translocase subunit YajC [K03210]
  yidC (FIL70_18325): YidC/Oxa1 family membrane protein insertase [K03217]
